Histidine metabolism in Filifactor alocis ATCC 35896
Subsystem of 546269.21 (emmamglass/ProbioticsAndWomensHealth), a genome-scale metabolic model of Filifactor alocis ATCC 35896. It holds 5 reactions and 5 genes.
The model file names no subsystems; reactions are grouped by the subsystem or pathway that their identifiers have in BiGG, VMH, KEGG or MetaCyc, so a group may be only a fragment of its pathway.
The model names genes by KEGG entries, such as faa:HMPREF0389_01027. These are probably homologs, not this organism's own genes.

1. Imidazole acetaldehyde:NAD+ oxidoreductase (rxn32516_c), EC 1.2.1.3
   Imidazole acetaldehyde + H2O + NAD <=> 4-Imidazoleacetate + NADH + 2 H+  (cytosol)
   Genes: faa:HMPREF0389_01027

2. HISTIDPHOS-RXN (rxn30698_c), EC 3.1.3.15
   L-histidinol-phosphate + H2O => L-Histidinol + Phosphate  (cytosol)
   Genes: faa:HMPREF0389_01088 or meku:HUW50_06775

3. 5-Formiminotetrahydrofolate:L-glutamate N-formiminotransferase (rxn01641_c), EC 2.1.2.5
   5-Formiminotetrahydrofolate + L-Glutamate <=> N-Formimino-L-glutamate + Tetrahydrofolate  (cytosol)
   Genes: abi:Aboo_1135

4. Phosphoribosyl-Atp Pyrophosphatase (rxn19898_c), EC 3.6.1.31
   Phosphoribosyl-ATP + H2O => Phosphoribosyl-AMP + PPi + 2 H+  (cytosol)
   Genes: vff:VITFI_CDS0187

5. 1-(5-phospho-D-ribosyl)-AMP 1,6-hydrolase (rxn30697_c), EC 3.5.4.19
   H2O + Phosphoribosyl-AMP <=> phosphoribosylformiminoaicar-phosphate  (cytosol)
   Genes: vff:VITFI_CDS0187